Fatty acid degradation in Haemophilus influenzae (strain R2866)
Subsystem of Path2Models BMID000000142596, a genome-scale metabolic model of Haemophilus influenzae (strain R2866). It holds 4 reactions and 4 genes.
The model assigns no subsystems; reactions are grouped by the KEGG pathway of their KEGG reaction, so a group may be only a fragment of its pathway. Arrows are two-way because the pipeline did not curate directions.

reaction | equation | compartment | EC | gene rule | PMID
butanoyl-CoA:acetyl-CoA C-butanoyltransferase | CoA + 3-oxohexanoyl-CoA ⇌ acetyl-CoA(4-) + butanoyl-CoA | intracellular | 2.3.1.155, 2.3.1.16, 2.3.1.9 | R2866_1623 | -
Acetyl-CoA:acetyl-CoA C-acetyltransferase | CoA + acetoacetyl-CoA(4-) ⇌ 2 acetyl-CoA(4-) | intracellular | 2.3.1.16, 2.3.1.9 | R2866_1623 | -
primary_alcohol:NAD+ oxidoreductase | H(+) + NADH(2-) + aldehyde ⇌ NAD(+) + a primary alcohol | intracellular | 1.1.1.1, 1.1.1.71 | R2866_0404 | -
Palmitate:CoA ligase (AMP-forming) | diphosphate(3-) + AMP + palmitoyl-CoA ⇌ palmitate + CoA + ATP | intracellular | 6.2.1.12, 6.2.1.3 | R2866_0183 or R2866_0703 | -